One subsystem of Path2Models BMID000000140416, a genome-scale metabolic model of Methanocorpusculum labreanum (strain ATCC 43576 / DSM 4855 / Z): 2 reactions and 2 genes.
The model assigns no subsystems; reactions are grouped by the KEGG pathway of their KEGG reaction, so a group may be only a fragment of its pathway. Arrows are two-way because the pipeline did not curate directions.

- Dolichyl diphosphate + MNXM9288 <-> Protein asparagine + MNXM9308 in the intracellular. R05976_c (EC 2.4.99.18), encoded by MLAB_RS03480 [Mlab_0662].
- H(+) + GDP-alpha-D-mannose + Dolichyl phosphate <-> Dolichyl phosphate D-mannose + GDP(2-) in the intracellular. GDPmannose:dolichyl-phosphate O-beta-D-mannosyltransferase (EC 2.4.1.83), encoded by aglJ [Mlab_1292].

Genes: MLAB_RS03480, aglJ

Subsystem: N-Glycan biosynthesis